Path2Models BMID000000140633: Pantothenate and CoA biosynthesis
Organism: Buchnera aphidicola str. Ak (Acyrthosiphon kondoi)
12 reactions and 18 genes.
The model assigns no subsystems; reactions are grouped by the KEGG pathway of their KEGG reaction, so a group may be only a fragment of its pathway. Arrows are two-way because the pipeline did not curate directions.

1. pyruvate:pyruvate acetaldehydetransferase (decarboxylating) (MNXR392_i), EC 2.2.1.6, 4.1.3.18
   H(+) + 2 pyruvate <=> CO(2) + 2-acetyllactate  (intracellular)
   Genes: BAKON_226 or BAKON_227 or MetaCyc_BU226_MONOMER or MetaCyc_BU225_MONOMER

2. 2,3-Dihydroxy-3-methylbutanoate:NADP+ oxidoreductase (isomerizing) (MNXR3145_i), EC 1.1.1.86
   H(+) + 2-acetyllactate + NADPH <=> NADP(+) + 2,3-dihydroxy-3-methylbutanoate  (intracellular)
   Genes: BAKON_607 or MetaCyc_BU599_MONOMER

3. 2,3-Dihydroxy-3-methylbutanoate hydro-lyase (MNXR1535_i), EC 4.2.1.9
   2,3-dihydroxy-3-methylbutanoate <=> H2O + 3-methyl-2-oxobutanoate  (intracellular)
   Genes: BAKON_608 or MetaCyc_BU600_MONOMER

4. 5,10-Methylenetetrahydrofolate:3-methyl-2-oxobutanoate hydroxymethyltransferase (MNXR3626_i), EC 2.1.2.11
   (6R)-5,10-methylenetetrahydrofolate + H2O + 3-methyl-2-oxobutanoate <=> (6S)-5,6,7,8-tetrahydrofolate + 2-dehydropantoate  (intracellular)
   Genes: BAKON_198 or MetaCyc_BU197_MONOMER

5. (R)-Pantoate:NADP+ 2-oxidoreductase (MNXR1788_i), EC 1.1.1.169
   H(+) + NADPH + 2-dehydropantoate <=> NADP(+) + (R)-pantoate  (intracellular)

6. (R)-Pantoate:beta-alanine ligase (AMP-forming) (MNXR4088_i), EC 6.3.2.1
   H(+) + diphosphate(3-) + AMP + (R)-pantothenate <=> beta-alanine zwitterion + ATP + (R)-pantoate  (intracellular)
   Genes: BAKON_197 or MetaCyc_BU196_MONOMER

7. Pantothenate amidohydrolase (MNXR6078_i), EC 3.5.1.22
   H2O + (R)-pantothenate <=> beta-alanine zwitterion + (R)-pantoate  (intracellular)
   Genes: BAKON_197

8. L-Valine:2-oxoglutarate aminotransferase (MNXR32586_i), EC 2.6.1.42, 2.6.1.6
   3-methyl-2-oxobutanoate + L-glutamate <=> L-valine zwitterion + 2-oxoglutarate  (intracellular)
   Genes: MetaCyc_MONOMER_6028

9. ATP:dephospho-CoA 3'-phosphotransferase (MNXR1772_i), EC 2.7.1.24
   H(+) + CoA + ADP <=> ATP + 3'-dephospho-CoA(2-)  (intracellular)
   Genes: BAKON_204

10. ATP:pantetheine-4'-phosphate adenylyltransferase (MNXR4514_i), EC 2.7.7.3
   H(+) + ATP + D-pantetheine 4'-phosphate <=> diphosphate(3-) + 3'-dephospho-CoA(2-)  (intracellular)
   Genes: BAKON_591 or MetaCyc_BU583_MONOMER

11. Dephospho-CoA nucleotidohydrolase (MNXR1773_i), EC 3.6.1.9
   H2O + 3'-dephospho-CoA(2-) <=> 2 H(+) + AMP + D-pantetheine 4'-phosphate  (intracellular)
   Genes: BAKON_591

12. CoA:apo-[acyl-carrier-protein] pantetheinephosphotransferase (MNXR35618_i), EC 2.7.8.-, 2.7.8.7
   CoA + apo-[acyl-carrier protein] <=> adenosine 3',5'-bisphosphate + holo-[acyl-carrier protein]  (intracellular)
   Genes: BAKON_258 or MetaCyc_BU256_MONOMER